One subsystem of SRR9220043.asm1 (Gibbons-Lab/2021_microbiome_course_data), a genome-scale metabolic model of an organism or community that the file does not name: 5 reactions and 3 genes.
The model file names no subsystems; reactions are grouped by the subsystem or pathway that their identifiers have in BiGG, VMH, KEGG or MetaCyc, so a group may be only a fragment of its pathway.

1. DCTP deaminase, EC 3.5.4.13
   CTP + H2O + H+ → Ammonium + UTP  (cytosol)
   Genes: k141_10_14

2. RNTR4_2
   Reduced FMN + UTP → DUTP + FMN C17H19N4O9P + H2O  (cytosol)
   Genes: k141_24_17

3. DUTP:cytidine 5'-phosphotransferase, EC 2.7.1.48
   Cytidine + DUTP ⇌ CMP + DUDP + H+  (cytosol)

4. Pyruvate kinase(5), EC 2.7.1.40
   H+ + IDP + Phosphoenolpyruvate → ITP + Pyruvate  (cytosol)
   Genes: k141_14_90

5. RNTR3_2
   CTP + Reduced FMN → DCTP + FMN C17H19N4O9P + H2O  (cytosol)
   Genes: k141_24_17

Subsystem: Pyrimidine metabolism